Reactions with no subsystem in Bacillus cereus (strain B4264) (part 1 of 6)
Subsystem of Path2Models BMID000000141991, a genome-scale metabolic model of Bacillus cereus (strain B4264). It holds 759 reactions and 671 genes.

1. Cystathionine L-homocysteine-lyase (deaminating) (MNXR14767_i), EC 4.4.1.8
   H2O + cystathionine ⇌ homocysteine zwitterion + NH4(+) + pyruvate  (intracellular)
   Genes: BCB4264_A4371 or BCB4264_A4491 or BCB4264_A5038

2. MNXR2930_i, EC 2.1.1.10
   H(+) + 2 L-methionine zwitterion ⇌ S-methyl-L-methionine zwitterion + homocysteine zwitterion  (intracellular)
   Genes: MetaCyc_GI1K_4327_MONOMER

3. RXN-14033
   alpha-aminobutyric acid + H2O ⇌ 2-oxobutanoate + NH4(+) + 2 H(+)  (intracellular)
   Genes: MetaCyc_GI1K_4719_MONOMER

4. MNXR24226_i
   H(+) + NH4(+) ⇌ NH4(+)  (intracellular)

5. MNXR61515_i, EC 2.3.2.13
   an alkylamine + a [protein]-L-glutamine ⇌ NH4(+) + a protein-N5-alkylglutamine  (intracellular)
   Genes: MetaCyc_GI1K_4031_MONOMER

6. MNXR63351_i
   2 H(+) + H2O + dioxygen + 4-Imidazolone-5-propanoate ⇌ NH4(+) + formate + 4-oxoglutaramate  (intracellular)

7. R09094 (MNXR55423_i)
   H(+) + formate ⇌ CO(2) + H2  (intracellular)
   Genes: BCB4264_A0627 or BCB4264_A3681

8. 3-methyl-2-oxobutanoate:[dihydrolipoyllysine-residue (2-methylpropanoyl)transferase] lipoyllysine 2-oxidoreductase (decarboxylating, acceptor-2-methylpropanoylating) (MNXR48459_i), EC 1.2.4.4
   H(+) + 3-methyl-2-oxobutanoate + Enzyme N6-(lipoyl)lysine ⇌ CO(2) + [Dihydrolipoyllysine-residue (2-methylpropanoyl)transferase] S-(2-methylpropanoyl)dihydrolipoyllysine  (intracellular)
   Genes: BCB4264_A4271 or BCB4264_A4272

9. (S)-3-Methyl-2-oxopentanoate:[dihydrolipoyllysine-residue (2-methylpropanoyl)transferase] lipoyllysine 2-oxidoreductase (decarboxylating, acceptor-2-methylpropanoylating) (MNXR48658_i), EC 1.2.4.4
   H(+) + (S)-3-methyl-2-oxovalerate + Enzyme N6-(lipoyl)lysine ⇌ CO(2) + [Dihydrolipoyllysine-residue (2-methylpropanoyl)transferase] S-(2-methylbutanoyl)dihydrolipoyllysine  (intracellular)
   Genes: BCB4264_A4271 or BCB4264_A4272

10. 4-methyl-2-oxopentanoate:[dihydrolipoyllysine-residue (2-methylpropanoyl)transferase] lipoyllysine 2-oxidoreductase (decarboxylating, acceptor-2-methylpropanoylating) (MNXR48460_i), EC 1.2.4.4
   H(+) + 4-methyl-2-oxopentanoate + Enzyme N6-(lipoyl)lysine ⇌ CO(2) + [Dihydrolipoyllysine-residue (2-methylpropanoyl)transferase] S-(3-methylbutanoyl)dihydrolipoyllysine  (intracellular)
   Genes: BCB4264_A4271 or BCB4264_A4272

11. pyruvate:NAD+ 2-oxidoreductase (CoA-acetylating) (MNXR4132_i), EC 1.2.1.-, 1.2.1.51, 1.2.4.1, 1.8.1.4, 2.3.1.12
   CoA + pyruvate + NAD(+) ⇌ NADH(2-) + CO(2) + acetyl-CoA(4-)  (intracellular)
   Genes: BCB4264_A0512 or BCB4264_A2782 or BCB4264_A2783 or BCB4264_A2784 or BCB4264_A2785 or BCB4264_A4072 or BCB4264_A4073 or BCB4264_A4074 or BCB4264_A4075 or BCB4264_A4273 or MetaCyc_GI1K_4037_MONOMER

12. Acetyl-CoA:carbon-dioxide ligase (ADP-forming) (MNXR48676_i), EC 6.4.1.2
   acetyl-CoA(4-) + Carboxybiotin-carboxyl-carrier protein ⇌ malonyl-CoA(5-) + Holo-[carboxylase]  (intracellular)
   Genes: BCB4264_A2512 or BCB4264_A2513 or BCB4264_A4294 or BCB4264_A4295 or BCB4264_A4710 or BCB4264_A4711

13. biotin-carboxyl-carrier-protein:carbon-dioxide ligase (ADP-forming) (MNXR48675_i), EC 6.3.4.14
   ATP + bicarbonate + Holo-[carboxylase] ⇌ Carboxybiotin-carboxyl-carrier protein + ADP + phosphate  (intracellular)
   Genes: BCB4264_A2512 or BCB4264_A4294 or BCB4264_A2513 or BCB4264_A4295 or BCB4264_A4710 or BCB4264_A4711

14. MNXR61995_i, EC 2.3.1.16
   CoA + 3-oxo-fatty acyl-CoA(4-) ⇌ acetyl-CoA(4-) + a 2,3,4-saturated fatty acyl CoA  (intracellular)
   Genes: MetaCyc_GI1K_5103_MONOMER

15. MNXR61858_i, EC 6.2.1.3
   diphosphate(3-) + AMP + a 2,3,4-saturated fatty acyl CoA ⇌ CoA + ATP + a 2,3,4-saturated fatty acid  (intracellular)
   Genes: MetaCyc_GI1K_920_MONOMER or MetaCyc_GI1K_1116_MONOMER or MetaCyc_GI1K_1967_MONOMER or MetaCyc_GI1K_3707_MONOMER or MetaCyc_GI1K_3709_MONOMER or MetaCyc_GI1K_4591_MONOMER

16. MNXR64144_i, EC 1.2.1.-
   H2O + fatty aldehyde + NAD(+) ⇌ 2 H(+) + NADH(2-) + a 2,3,4-saturated fatty acid  (intracellular)

17. 2-Propyn-1-al:NAD+ oxidoreductase (MNXR15207_i), EC 1.2.1.3
   H2O + prop-2-ynal + NAD(+) ⇌ 2 H(+) + NADH(2-) + propynoate  (intracellular)
   Genes: BCB4264_A1336 or BCB4264_A2843 or BCB4264_A3662

18. 2-Oxoglutarate dehydrogenase complex (MNXR595_i), EC 1.2.1.52, 1.2.4.2, 1.8.1.4, 2.3.1.61
   CoA + 2-oxoglutarate + NAD(+) ⇌ NADH(2-) + CO(2) + succinyl-CoA(5-)  (intracellular)
   Genes: BCB4264_A1313 or BCB4264_A1314 or BCB4264_A2782 or BCB4264_A3872 or BCB4264_A3873 or BCB4264_A4072 or BCB4264_A4273

19. 2-oxoglutarate:[dihydrolipoyllysine-residue succinyltransferase]-lipoyllysine 2-oxidoreductase (decarboxylating, acceptor-succinylating) (MNXR48458_i), EC 1.2.4.2
   2 H(+) + 2-oxoglutarate + Enzyme N6-(lipoyl)lysine ⇌ CO(2) + [Dihydrolipoyllysine-residue succinyltransferase] S-succinyldihydrolipoyllysine  (intracellular)
   Genes: BCB4264_A1313 or BCB4264_A1314 or BCB4264_A2782 or BCB4264_A3872 or BCB4264_A3873 or BCB4264_A4072 or BCB4264_A4273

20. RXN-13158.c (MNXR5662_i), EC 1.1.1.85
   NAD(+) + (2R,3S)-3-isopropylmalate(2-) ⇌ NADH(2-) + CO(2) + 4-methyl-2-oxopentanoate  (intracellular)
   Genes: BCB4264_A1454 or MetaCyc_GI1K_1445_MONOMER

21. MNXR61998_i, EC 1.2.4.4
   H(+) + 4-methyl-2-oxopentanoate + an [apo BCAA dehydrogenase E2 protein] N6-lipoyl-L-lysine ⇌ a [apo BCAA dehydrogenase E2 protein] N6-S-[3-methylbutanoyl]dihydrolipoyl-L-lysine + CO(2)  (intracellular)
   Genes: MetaCyc_GI1K_4231_MONOMER or MetaCyc_GI1K_4232_MONOMER

22. MNXR61993_i, EC 2.3.1.168
   a [apo BCAA dehydrogenase E2 protein] N6-S-[3-methylbutanoyl]dihydrolipoyl-L-lysine + CoA ⇌ an [apo BCAA dehydrogenase E2 protein] N6-dihydrolipoyl-L-lysine + isovaleryl-CoA  (intracellular)
   Genes: MetaCyc_GI1K_4230_MONOMER

23. MNXR19382_i, EC 2.3.1.168
   isobutyryl-CoA + an [apo BCAA dehydrogenase E2 protein] N6-dihydrolipoyl-L-lysine ⇌ an [apo BCAA dehydrogenase E2 protein] N6-S-[2-methylpropanoyl]dihydrolipoyl-L-lysine + CoA  (intracellular)
   Genes: MetaCyc_GI1K_4230_MONOMER

24. MNXR61463_i, EC 1.2.4.4
   H(+) + 3-methyl-2-oxobutanoate + an [apo BCAA dehydrogenase E2 protein] N6-lipoyl-L-lysine ⇌ an [apo BCAA dehydrogenase E2 protein] N6-S-[2-methylpropanoyl]dihydrolipoyl-L-lysine + CO(2)  (intracellular)
   Genes: MetaCyc_GI1K_4231_MONOMER or MetaCyc_GI1K_4232_MONOMER

25. MNXR64045_i, EC 2.3.1.41
   a cis-delta5-C24:1-[acp] + a malonyl-[acp] ⇌ a cis-delta7-3-oxo-C26:1-[acp] + CO(2) + holo-[acyl-carrier protein]  (intracellular)
   Genes: MetaCyc_GI1K_1221_MONOMER or MetaCyc_GI1K_1222_MONOMER

26. MNXR64052_i, EC 1.1.1.100
   H(+) + a cis-delta7-3-oxo-C26:1-[acp] + NADPH ⇌ a cis-delta7-3-hydroxyC26:1-[acp] + NADP(+)  (intracellular)
   Genes: MetaCyc_GI1K_1090_MONOMER

27. N,N-dimethyl-1,4-phenylenediamine, aniline:NADP+ oxidoreductase (MNXR7361_i), EC 1.7.1.6
   2 H(+) + 4-(dimethylamino)azobenzene + 2 NADPH ⇌ N,N-dimethyl-1,4-phenylenediamine + 2 NADP(+) + aniline  (intracellular)
   Genes: MetaCyc_GI1K_1896_MONOMER or MetaCyc_GI1K_2204_MONOMER or MetaCyc_GI1K_2241_MONOMER or MetaCyc_GI1K_5484_MONOMER

28. MNXR64086_i, EC 1.1.1.100
   H(+) + a cis-delta17-3-oxo-C36:1-[acp] + NADPH ⇌ a cis-delta17-3-hydroxyC36:1-[acp] + NADP(+)  (intracellular)
   Genes: MetaCyc_GI1K_3919_MONOMER

29. MNXR23864_i, EC 1.1.1.100
   H(+) + NADPH + a 3-oxo-hexanoyl-[acp] ⇌ an (R)-3-hydroxyhexanoyl-[acp] + NADP(+)  (intracellular)
   Genes: MetaCyc_GI1K_3919_MONOMER

30. MNXR23865_i, EC 4.2.1.59
   H2O + a trans hex-2-enoyl-[acp] ⇌ an (R)-3-hydroxyhexanoyl-[acp]  (intracellular)

31. MNXR20969_i, EC 1.1.1.100
   H(+) + a 3-oxo-cis-Δ9-hexadecenoyl-[acp] + NADPH ⇌ a 3R-hydroxy cis Δ9-hexadecenoyl-[acp] + NADP(+)  (intracellular)
   Genes: MetaCyc_GI1K_3919_MONOMER

32. MNXR20970_i, EC 4.2.1.59
   a 3R-hydroxy cis Δ9-hexadecenoyl-[acp] ⇌ a trans-Δ3-cis-Δ9-hexadecenoyl-[acp] + H2O  (intracellular)

33. MNXR20971_i, EC 1.3.1.10
   H(+) + a trans-Δ3-cis-Δ9-hexadecenoyl-[acp] + NADPH ⇌ NADP(+) + a palmitoleoyl-[acp]  (intracellular)

34. MNXR37888_i, EC 3.1.2.14
   H2O + a palmitoleoyl-[acp] ⇌ H(+) + holo-[acyl-carrier protein] + palmitoleate  (intracellular)

35. MNXR38007_i, EC 2.3.1.51
   1-palmitoyl-sn-glycerol 3-phosphate + a palmitoyl-[acp] ⇌ dipalmitoyl phosphatidate + holo-[acyl-carrier protein]  (intracellular)

36. MNXR37885_i, EC 2.3.1.41
   CO(2) + a 3-oxo-palmitoyl-[acp] + holo-[acyl-carrier protein] ⇌ a myristoyl-[acp] + a malonyl-[acp]  (intracellular)

37. MNXR63797_i, EC 2.3.1.41
   H(+) + a myristoyl-[acp] + malonyl-CoA ⇌ CoA + CO(2) + a 3-oxo-palmitoyl-[acp]  (intracellular)
   Genes: MetaCyc_GI1K_1221_MONOMER or MetaCyc_GI1K_1222_MONOMER

38. MNXR23882_i, EC 1.1.1.100
   H(+) + NADPH + a 3-oxo-palmitoyl-[acp] ⇌ an (R)-3-hydroxypalmitoyl-[acp] + NADP(+)  (intracellular)
   Genes: MetaCyc_GI1K_1090_MONOMER

39. MNXR20008_i, EC 4.2.1.59
   H2O + a trans hexadecenoyl-[acp] ⇌ an (R)-3-hydroxypalmitoyl-[acp]  (intracellular)

40. MNXR62742_i, EC 1.1.1.100
   H(+) + NADPH + a 3-oxo-docosapentaenoyl [acp] ⇌ NADP(+) + 3R-hydroxy-docosapentaenoyl [acp]  (intracellular)
   Genes: MetaCyc_GI1K_3919_MONOMER

41. MNXR20967_i, EC 1.3.1.10
   H(+) + a trans-Δ3-cis-Δ7-tetradecenoyl-[acp] + NADPH ⇌ a cis-Δ7-tetradecenoyl-[acp] + NADP(+)  (intracellular)

42. MNXR37316_i, EC 2.3.1.41
   a 3-oxo-cis-Δ9-hexadecenoyl-[acp] + CO(2) + holo-[acyl-carrier protein] ⇌ a cis-Δ7-tetradecenoyl-[acp] + a malonyl-[acp]  (intracellular)
   Genes: MetaCyc_GI1K_1221_MONOMER or MetaCyc_GI1K_1222_MONOMER

43. MNXR64034_i, EC 2.3.1.41
   a cis-delta11-C30:1-[acp] + a malonyl-[acp] ⇌ a cis-delta13-3-oxo-C32:1-[acp] + CO(2) + holo-[acyl-carrier protein]  (intracellular)
   Genes: MetaCyc_GI1K_1221_MONOMER or MetaCyc_GI1K_1222_MONOMER

44. MNXR64039_i, EC 1.1.1.100
   H(+) + a cis-delta13-3-oxo-C32:1-[acp] + NADPH ⇌ a cis-delta13-3-hydroxyC32:1-[acp] + NADP(+)  (intracellular)
   Genes: MetaCyc_GI1K_1090_MONOMER

45. primary_alcohol:NADP+ oxidoreductase (MNXR14636_i), EC 1.1.1.2, 1.1.1.71
   H(+) + aldehyde + NADPH ⇌ NADP(+) + a primary alcohol  (intracellular)
   Genes: MetaCyc_GI1K_2650_MONOMER or MetaCyc_GI1K_3790_MONOMER or MetaCyc_GI1K_4448_MONOMER

46. alcohol:azurin oxidoreductase (MNXR37389_i), EC 1.1.9.1
   a primary alcohol + an oxidized azurin ⇌ aldehyde + a reduced azurin  (intracellular)
   Genes: MetaCyc_GI1K_2650_MONOMER or MetaCyc_GI1K_3790_MONOMER or MetaCyc_GI1K_4448_MONOMER

47. MNXR37386_i, EC 1.1.2.7
   2 an oxidized cytochrome cL + a primary alcohol ⇌ 2 a reduced cytochrome cL + aldehyde  (intracellular)
   Genes: MetaCyc_GI1K_2650_MONOMER or MetaCyc_GI1K_3790_MONOMER or MetaCyc_GI1K_4448_MONOMER

48. 2-oxo-acid carboxy-lyase (aldehyde-forming) (MNXR14641_i), EC 4.1.1.1
   H(+) + a 2-oxocarboxylate ⇌ CO(2) + aldehyde  (intracellular)
   Genes: MetaCyc_GI1K_5153_MONOMER

49. RCH2NH2:oxygen oxidoreductase(deaminating)(flavin-containing) (MNXR56686_i), EC 1.4.3.10, 1.4.3.12, 1.4.3.21, 1.4.3.22, 1.4.3.4, 1.4.3.5, 1.4.3.8
   H2O + dioxygen + an alkylamine ⇌ H(+) + NH4(+) + hydrogen peroxide + aldehyde  (intracellular)
   Genes: MetaCyc_GI1K_1910_MONOMER or MetaCyc_GI1K_2002_MONOMER

50. Alkanal,reduced-FMN:oxygen oxidoreductase (1-hydroxylating, luminescing) (MNXR59497_i), EC 1.14.14.3
   2 H(+) + H2O + hnu + flavin mononucleotide + fatty acid anion ⇌ FMNH2 + aldehyde + dioxygen  (intracellular)
   Genes: MetaCyc_GI1K_1923_MONOMER or MetaCyc_GI1K_2000_MONOMER

51. aldehyde:NADP+ oxidoreductase (MNXR7114_i), EC 1.2.1.4, 1.2.1.5
   H2O + aldehyde + NADP(+) ⇌ 2 H(+) + NADPH + fatty acid anion  (intracellular)
   Genes: MetaCyc_GI1K_1329_MONOMER or MetaCyc_GI1K_2253_MONOMER or MetaCyc_GI1K_2818_MONOMER

52. Monocarboxylic acid amide amidohydrolase (MNXR35946_i), EC 3.5.1.4
   H2O + monocarboxylic acid amide ⇌ H(+) + NH4(+) + fatty acid anion  (intracellular)
   Genes: MetaCyc_GI1K_1907_MONOMER or MetaCyc_GI1K_2043_MONOMER

53. MNXR26789_i, EC 3.5.1.109
   H2O + N-acyl-sphingosylphosphocholine ⇌ sphingosylphosphocholine(1+) + fatty acid anion  (intracellular)

54. MNXR63220_i, EC 1.2.1.3
   H2O + fatty aldehyde + NAD(+) ⇌ H(+) + NADH(2-) + fatty acid anion  (intracellular)
   Genes: MetaCyc_GI1K_3633_MONOMER

55. MNXR61872_i, EC 3.5.1.14
   H2O + an N-acylated aliphatic-L-amino acid ⇌ fatty acid anion + an aliphatic L-amino acid  (intracellular)
   Genes: MetaCyc_GI1K_738_MONOMER or MetaCyc_GI1K_3171_MONOMER or MetaCyc_GI1K_1417_MONOMER

56. Carboxylic-ester hydrolase (MNXR59173_i), EC 3.1.1.1
   H(+) + fatty acid anion + a primary alcohol ⇌ carboxylic ester + H2O  (intracellular)
   Genes: MetaCyc_GI1K_1870_MONOMER or MetaCyc_GI1K_3721_MONOMER or MetaCyc_GI1K_5197_MONOMER

57. MNXR61847_i, EC 2.8.3.8
   acetate + a 2,3,4-saturated fatty acyl CoA ⇌ acetyl-CoA(4-) + fatty acid anion  (intracellular)
   Genes: MetaCyc_GI1K_2258_MONOMER

58. MNXR19386_i, EC 2.3.1.180
   CoA + CO(2) + an acetoacetyl-[acp] ⇌ acetyl-CoA(4-) + a malonyl-[acp]  (intracellular)
   Genes: MetaCyc_GI1K_1816_MONOMER

59. MNXR64047_i, EC 2.3.1.41
   a cis-delta13-C32:1-[acp] + a malonyl-[acp] ⇌ a cis-delta15-3-oxo-C34:1-[acp] + CO(2) + holo-[acyl-carrier protein]  (intracellular)
   Genes: MetaCyc_GI1K_1221_MONOMER or MetaCyc_GI1K_1222_MONOMER

60. MNXR64051_i, EC 1.1.1.100
   H(+) + a cis-delta15-3-oxo-C34:1-[acp] + NADPH ⇌ a cis-delta15-3-hydroxyC34:1-[acp] + NADP(+)  (intracellular)
   Genes: MetaCyc_GI1K_1090_MONOMER

61. MNXR64056_i, EC 1.1.1.100
   H(+) + a cis,cis-delta7,25-3-oxo-C44:2-[acp] + NADPH ⇌ a cis,cis-delta7,25-3-hydroxyC44:2-[acp] + NADP(+)  (intracellular)
   Genes: MetaCyc_GI1K_1090_MONOMER or MetaCyc_GI1K_3919_MONOMER

62. MNXR63284_i, EC 1.1.1.36
   H(+) + NADPH + acetoacetyl-CoA ⇌ (R)-3-hydroxybutanoyl-CoA(4-) + NADP(+)  (intracellular)
   Genes: MetaCyc_GI1K_5417_MONOMER or MetaCyc_GI1K_1360_MONOMER

63. MNXR64080_i, EC 1.1.1.100
   H(+) + a cis-delta5-3-oxo-C24:1-[acp] + NADPH ⇌ a cis-delta5-3-hydroxyC24:1-[acp] + NADP(+)  (intracellular)
   Genes: MetaCyc_GI1K_3919_MONOMER

64. MNXR20331_i, EC 1.3.1.10
   H(+) + a trans-2-enoyl-[acyl-carrier protein] + NADPH ⇌ NADP(+) + a 2,3,4-saturated fatty acyl-[acp]  (intracellular)

65. MNXR63931_i, EC 2.3.1.51
   a 1,2-diacylglycerol-3-phosphate + holo-[acyl-carrier protein] ⇌ 1-acyl-sn-glycerol 3-phosphate + a 2,3,4-saturated fatty acyl-[acp]  (intracellular)

66. acyl-ACP:sn-glycerol-3-phosphate 1-O-acyltransferase (MNXR61130_i), EC 2.3.1.15
   sn-glycerol 3-phosphate(2-) + acyl-[acyl-carrier protein] ⇌ 1-acyl-sn-glycerol 3-phosphate + holo-[acyl-carrier protein]  (intracellular)
   Genes: MetaCyc_GI1K_2403_MONOMER or MetaCyc_GI1K_3683_MONOMER or MetaCyc_GI1K_3921_MONOMER

67. acyl-ACP:1-acyl-sn-glycerol-3-phosphate 2-O-acyltransferase (MNXR61131_i), EC 2.3.1.51
   a 1,2-diacylglycerol-3-phosphate + holo-[acyl-carrier protein] ⇌ 1-acyl-sn-glycerol 3-phosphate + acyl-[acyl-carrier protein]  (intracellular)
   Genes: MetaCyc_GI1K_232_MONOMER or MetaCyc_GI1K_2205_MONOMER

68. MNXR61508_i, EC 2.3.1.41
   CO(2) + a 3-oxoacyl-[acp] + holo-[acyl-carrier protein] ⇌ a malonyl-[acp] + acyl-[acyl-carrier protein]  (intracellular)
   Genes: MetaCyc_GI1K_1221_MONOMER or MetaCyc_GI1K_1222_MONOMER

69. MNXR64038_i, EC 2.3.1.41
   a cis-docos-3-enoyl-[acp] + a malonyl-[acp] ⇌ a cis-delta5-3-oxo-C24:1-[acp] + CO(2) + holo-[acyl-carrier protein]  (intracellular)
   Genes: MetaCyc_GI1K_1221_MONOMER or MetaCyc_GI1K_1222_MONOMER

70. MNXR47463_i, EC 2.3.1.41
   CO(2) + an acetoacetyl-[acp] + holo-[acyl-carrier protein] ⇌ acetyl-[acyl-carrier protein] + a malonyl-[acp]  (intracellular)
   Genes: MetaCyc_GI1K_1816_MONOMER

71. MNXR37931_i
   a cis-Δ3-decenoyl-[acp] + a malonyl-[acp] ⇌ a 3-oxo-cis-Δ5-dodecenoyl-[acp] + CO(2) + holo-[acyl-carrier protein]  (intracellular)
   Genes: MetaCyc_GI1K_1816_MONOMER

72. MNXR24130_i, EC 1.1.1.100
   H(+) + a 3-oxo-cis-Δ5-dodecenoyl-[acp] + NADPH ⇌ a 3R-hydroxy cis Δ5-dodecenoyl-[acp] + NADP(+)  (intracellular)
   Genes: MetaCyc_GI1K_1090_MONOMER or MetaCyc_GI1K_3919_MONOMER

73. MNXR24131_i, EC 4.2.1.59
   a trans-Δ3-cis-Δ5-dodecenoyl-[acp] + H2O ⇌ a 3R-hydroxy cis Δ5-dodecenoyl-[acp]  (intracellular)

74. MNXR62894_i, EC 1.1.1.36
   H(+) + 3-oxo-fatty acyl-CoA(4-) + NADPH ⇌ NADP(+) + a (3R)-3-hydroxyacyl-CoA  (intracellular)
   Genes: MetaCyc_GI1K_1360_MONOMER

75. MNXR22956_i, EC 4.2.1.17
   a cis-2-enoyl-CoA + H2O ⇌ a (3R)-3-hydroxyacyl-CoA  (intracellular)
   Genes: MetaCyc_GI1K_928_MONOMER or MetaCyc_GI1K_2493_MONOMER or MetaCyc_GI1K_4589_MONOMER

76. MNXR20609_i, EC 5.1.2.3
   a (3R)-3-hydroxyacyl-CoA ⇌ a (3S)-3-hydroxyacyl-CoA  (intracellular)
   Genes: MetaCyc_GI1K_5417_MONOMER

77. MNXR20333_i, EC 4.2.1.17, 4.2.1.74
   H2O + a trans-2-enoyl-CoA ⇌ a (3S)-3-hydroxyacyl-CoA  (intracellular)
   Genes: MetaCyc_GI1K_928_MONOMER or MetaCyc_GI1K_2493_MONOMER or MetaCyc_GI1K_4589_MONOMER

78. MNXR61444_i, EC 1.1.1.211, 1.1.1.35
   H(+) + NADH(2-) + 3-oxo-fatty acyl-CoA(4-) ⇌ a (3S)-3-hydroxyacyl-CoA + NAD(+)  (intracellular)
   Genes: MetaCyc_GI1K_5104_MONOMER or MetaCyc_GI1K_5417_MONOMER

79. L-Histidinol:NAD+ oxidoreductase (MNXR2968_i), EC 1.1.1.23
   3 H(+) + 2 NADH(2-) + L-histidine zwitterion ⇌ L-histidinol(1+) + H2O + 2 NAD(+)  (intracellular)
   Genes: BCB4264_A1459 or MetaCyc_GI1K_1450_MONOMER

80. MNXR20269_i, EC 1.1.1.122
   H(+) + NADH(2-) + a D-threo-aldono-1,5-lactone ⇌ a D-threo-aldose + NAD(+)  (intracellular)
   Genes: MetaCyc_GI1K_2841_MONOMER

81. MNXR24110_i, EC 1.8.1.4
   H(+) + NADH(2-) + a [pyruvate dehydrogenase E2 protein] N6-lipoyl-L-lysine ⇌ a [pyruvate dehydrogenase E2 protein] N6-dihydrolipoyl-L-lysine + NAD(+)  (intracellular)
   Genes: MetaCyc_GI1K_2757_MONOMER or MetaCyc_GI1K_4037_MONOMER or MetaCyc_GI1K_4233_MONOMER

82. MNXR24111_i, EC 2.3.1.12
   CoA + a [pyruvate dehydrogenase E2 protein] N6-S-acetyldihydrolipoyl-L-lysine ⇌ a [pyruvate dehydrogenase E2 protein] N6-dihydrolipoyl-L-lysine + acetyl-CoA(4-)  (intracellular)
   Genes: MetaCyc_GI1K_2758_MONOMER or MetaCyc_GI1K_4038_MONOMER

83. MNXR55828_i, EC 2.3.1.12
   (R)-dihydrolipoamide + acetyl-CoA(4-) ⇌ CoA + S-acetyldihydrolipoamide  (intracellular)
   Genes: MetaCyc_GI1K_2758_MONOMER or MetaCyc_GI1K_4038_MONOMER

84. MNXR1597_i, EC 2.3.1.57, 2.6.1.29
   H(+) + CoA + N(1)-acetylsperminium(3+) ⇌ acetyl-CoA(4-) + spermine(4+)  (intracellular)
   Genes: MetaCyc_GI1K_2006_MONOMER or MetaCyc_GI1K_5178_MONOMER

85. Acetyl-CoA:kanamycin-B N6'-acetyltransferase (MNXR8067_i), EC 2.3.1.82
   H(+) + CoA + N(6')-acetylkanamycin B(4+) ⇌ acetyl-CoA(4-) + kanamycin B(5+)  (intracellular)
   Genes: MetaCyc_GI1K_2498_MONOMER

86. MNXR19372_i, EC 2.3.1.128
   CoA + a ribosomal protein-N-acetyl-L-alanine ⇌ acetyl-CoA(4-) + a ribosomal protein-L-alanine  (intracellular)
   Genes: MetaCyc_GI1K_291_MONOMER

87. MNXR62395_i, EC 2.3.1.194
   H(+) + acetyl-CoA(4-) + malonyl-CoA ⇌ CoA + CO(2) + acetoacetyl-CoA  (intracellular)
   Genes: MetaCyc_GI1K_2495_MONOMER

88. MNXR61623_i, EC 2.8.3.9
   acetoacetate + butanoyl-CoA ⇌ butyrate + acetoacetyl-CoA  (intracellular)
   Genes: MetaCyc_GI1K_2258_MONOMER

89. MNXR61848_i, EC 6.2.1.16
   diphosphate(3-) + AMP + acetoacetyl-CoA ⇌ CoA + acetoacetate + ATP  (intracellular)
   Genes: MetaCyc_GI1K_2495_MONOMER

90. MNXR20687_i
   acetoacetate + L-3-aminobutanoyl-CoA(3-) ⇌ acetyl-CoA(4-) + (5S)-5-amino-3-oxohexanoic acid zwitterion  (intracellular)

91. MNXR4886_i, EC 2.3.1.57
   H(+) + CoA + N(1)-acetylspermidine ⇌ spermidine(3+) + acetyl-CoA(4-)  (intracellular)
   Genes: MetaCyc_GI1K_5178_MONOMER

92. MNXR20296_i, EC 2.3.1.57
   H(+) + CoA + Aliphatic-N-Acetyl-Diamines ⇌ an aliphatic α,ω-diamine + acetyl-CoA(4-)  (intracellular)
   Genes: MetaCyc_GI1K_2006_MONOMER or MetaCyc_GI1K_5178_MONOMER

93. MNXR21692_i
   H(+) + CoA + Nβ-acetylstreptothricin F ⇌ acetyl-CoA(4-) + streptothricin F  (intracellular)
   Genes: MetaCyc_GI1K_3153_MONOMER

94. MNXR61852_i, EC 6.4.1.2
   H(+) + ADP + phosphate + malonyl-CoA ⇌ acetyl-CoA(4-) + ATP + bicarbonate  (intracellular)
   Genes: MetaCyc_GI1K_2490_MONOMER or MetaCyc_GI1K_2491_MONOMER or MetaCyc_GI1K_4255_MONOMER or MetaCyc_GI1K_4254_MONOMER or MetaCyc_GI1K_4666_MONOMER or MetaCyc_GI1K_4667_MONOMER

95. MNXR20175_i, EC 6.3.4.14
   H(+) + a carboxylated-biotinylated [BCCP dimer] + ADP + phosphate ⇌ ATP + bicarbonate + a biotinylated [BCCP dimer]  (intracellular)
   Genes: MetaCyc_GI1K_2490_MONOMER

96. R07641 (MNXR1067_i), EC 6.3.4.16, 6.3.5.5
   2 H(+) + carbamoyl phosphate(2-) + 2 ADP + phosphate ⇌ NH4(+) + 2 ATP + bicarbonate  (intracellular)
   Genes: MetaCyc_GI1K_3954_MONOMER or MetaCyc_GI1K_3953_MONOMER

97. MNXR61460_i, EC 1.2.1.27
   H(+) + NADH(2-) + bicarbonate + propanoyl-CoA ⇌ CoA + H2O + 2-methyl-3-oxopropanoate + NAD(+)  (intracellular)
   Genes: MetaCyc_GI1K_2302_MONOMER

98. MNXR61625_i
   CoA + 2-oxoglutarate + NAD(+) ⇌ NADH(2-) + CO(2) + succinyl-CoA  (intracellular)
   Genes: MetaCyc_GI1K_1307_MONOMER

99. MNXR63852_i, EC 2.3.1.61
   H(+) + a [2-oxoglutarate dehydrogenase E2 protein] N6-dihydrolipoyl-L-lysine + succinyl-CoA ⇌ CoA + a [2-oxoglutarate dehydrogenase E2 protein] N6-S-succinyldihydrolipoyl-L-lysine  (intracellular)
   Genes: MetaCyc_GI1K_1306_MONOMER

100. MNXR19607_i, EC 1.2.4.2
   2 H(+) + a [2-oxoglutarate dehydrogenase E2 protein] N6-lipoyl-L-lysine + 2-oxoglutarate ⇌ a [2-oxoglutarate dehydrogenase E2 protein] N6-S-succinyldihydrolipoyl-L-lysine + CO(2)  (intracellular)
   Genes: MetaCyc_GI1K_5153_MONOMER or MetaCyc_GI1K_1307_MONOMER

101. MNXR24112_i, EC 1.2.4.1
   H(+) + pyruvate + a [pyruvate dehydrogenase E2 protein] N6-lipoyl-L-lysine ⇌ CO(2) + a [pyruvate dehydrogenase E2 protein] N6-S-acetyldihydrolipoyl-L-lysine  (intracellular)
   Genes: MetaCyc_GI1K_4039_MONOMER or MetaCyc_GI1K_4040_MONOMER

102. MNXR62612_i
   Thiamine diphosphate + a [pyruvate dehydrogenase E2 protein] N6-S-acetyldihydrolipoyl-L-lysine ⇌ a [pyruvate dehydrogenase E2 protein] N6-lipoyl-L-lysine + 2-Hydroxyethyl-ThPP  (intracellular)
   Genes: MetaCyc_GI1K_4039_MONOMER or MetaCyc_GI1K_4040_MONOMER

103. 2-Acetolactate pyruvate-lyase (carboxylating) (MNXR56370_i), EC 2.2.1.6
   pyruvate + 2-Hydroxyethyl-ThPP ⇌ H(+) + 2-acetyllactate + Thiamine diphosphate  (intracellular)
   Genes: BCB4264_A0920 or BCB4264_A1450 or BCB4264_A1451 or BCB4264_A1851 or BCB4264_A1852

104. MNXR63289_i
   H(+) + 2-acetyllactate + an oxidized electron acceptor ⇌ CO(2) + butane-2,3-dione + AH2  (intracellular)

105. succinate:acceptor oxidoreductase (MNXR56677_i), EC 1.3.99.1
   AH2 + fumarate(2-) ⇌ succinate(2-) + an oxidized electron acceptor  (intracellular)
   Genes: BCB4264_A4624 or BCB4264_A4625 or BCB4264_A4626 or MetaCyc_GI1K_4583_MONOMER or MetaCyc_GI1K_4581_MONOMER or MetaCyc_GI1K_4582_MONOMER

106. NADH:acceptor oxidoreductase (MNXR56309_i), EC 1.6.99.3, 1.6.99.5
   H(+) + NADH(2-) + an oxidized electron acceptor ⇌ AH2 + NAD(+)  (intracellular)
   Genes: MetaCyc_GI1K_3150_MONOMER or MetaCyc_GI1K_5369_MONOMER or MetaCyc_GI1K_830_MONOMER or MetaCyc_GI1K_5020_MONOMER or MetaCyc_GI1K_5021_MONOMER or MetaCyc_GI1K_5033_MONOMER or MetaCyc_GI1K_5168_MONOMER or MetaCyc_GI1K_5370_MONOMER

107. MNXR61977_i, EC 1.14.99.3
   2 H(+) + 3 AH2 + heme b + 3 dioxygen ⇌ Fe(2+) + 3 H2O + biliverdin(2-) + carbon monoxide + 3 an oxidized electron acceptor  (intracellular)
   Genes: MetaCyc_GI1K_4608_MONOMER

108. MNXR61853_i, EC 2.3.1.169
   CoA + a [methyl-Co(III) corrinoid Fe-S protein] + carbon monoxide ⇌ acetyl-CoA(4-) + a [Co(I) corrinoid Fe-S protein]  (intracellular)
   Genes: MetaCyc_GI1K_4710_MONOMER

109. MNXR63875_i, EC 6.4.1.2
   a biotinylated [BCCP dimer] + malonyl-CoA ⇌ a carboxylated-biotinylated [BCCP dimer] + acetyl-CoA(4-)  (intracellular)
   Genes: MetaCyc_GI1K_4254_MONOMER or MetaCyc_GI1K_4666_MONOMER or MetaCyc_GI1K_4667_MONOMER

110. Acetyl-CoA:chloramphenicol O3-acetyltransferase (MNXR7792_i), EC 2.3.1.28
   CoA + chloramphenicol 3-acetate ⇌ acetyl-CoA(4-) + chloramphenicol  (intracellular)
   Genes: MetaCyc_GI1K_2357_MONOMER or MetaCyc_GI1K_2437_MONOMER

111. MNXR62028_i, EC 2.3.1.9
   CoA + 2-methylacetoacetyl-CoA(4-) ⇌ acetyl-CoA(4-) + propanoyl-CoA  (intracellular)
   Genes: MetaCyc_GI1K_3706_MONOMER or MetaCyc_GI1K_4093_MONOMER or MetaCyc_GI1K_5103_MONOMER or MetaCyc_GI1K_5418_MONOMER

112. MNXR61478_i, EC 2.3.3.5
   H2O + oxaloacetate + propanoyl-CoA ⇌ H(+) + CoA + (2S,3S)-2-methylcitrate(3-)  (intracellular)
   Genes: MetaCyc_GI1K_2297_MONOMER

113. MNXR33677_i, EC 4.2.1.79
   (Z)-but-2-ene-1,2,3-tricarboxylate + H2O ⇌ (2S,3S)-2-methylcitrate(3-)  (intracellular)
   Genes: MetaCyc_GI1K_2298_MONOMER

114. MNXR34061_i, EC 4.2.1.117
   H2O + trans-2-methylaconitate ⇌ (2S,3S)-2-methylcitrate(3-)  (intracellular)
   Genes: MetaCyc_GI1K_2298_MONOMER

115. MNXR62077_i, EC 6.2.1.17
   diphosphate(3-) + AMP + propanoyl-CoA ⇌ CoA + ATP + propionate  (intracellular)
   Genes: MetaCyc_GI1K_2495_MONOMER

116. MNXR62625_i, EC 2.3.1.9
   CoA + β-ketovaleryl-CoA ⇌ acetyl-CoA(4-) + propanoyl-CoA  (intracellular)
   Genes: MetaCyc_GI1K_3706_MONOMER or MetaCyc_GI1K_4093_MONOMER or MetaCyc_GI1K_5103_MONOMER or MetaCyc_GI1K_5418_MONOMER

117. MNXR62331_i, EC 1.2.1.27
   H(+) + NADH(2-) + bicarbonate + propanoyl-CoA ⇌ CoA + H2O + NAD(+) + (S)-methylmalonate semialdehyde  (intracellular)

118. RXN-14056
   (R)-methylmalonate-semialdehyde ⇌ (S)-methylmalonate semialdehyde  (intracellular)

119. MNXR22890_i, EC 1.1.1.1
   H(+) + NADH(2-) + isobutyraldehyde ⇌ isobutanol + NAD(+)  (intracellular)
   Genes: MetaCyc_GI1K_2650_MONOMER or MetaCyc_GI1K_3790_MONOMER or MetaCyc_GI1K_4448_MONOMER or MetaCyc_GI1K_2186_MONOMER or MetaCyc_GI1K_2230_MONOMER

120. MNXR22324_i, EC 1.1.1.35
   H(+) + NADH(2-) + 3,22-dioxochol-4-en-24-oyl-CoA ⇌ NAD(+) + 22-hydroxy-3-oxochol-4-en-24-oyl-CoA  (intracellular)
   Genes: MetaCyc_GI1K_5104_MONOMER or MetaCyc_GI1K_5417_MONOMER

121. MNXR22917_i, EC 1.8.1.4
   H(+) + NADH(2-) + a [2-oxoglutarate dehydrogenase E2 protein] N6-lipoyl-L-lysine ⇌ a [2-oxoglutarate dehydrogenase E2 protein] N6-dihydrolipoyl-L-lysine + NAD(+)  (intracellular)
   Genes: MetaCyc_GI1K_2757_MONOMER or MetaCyc_GI1K_4037_MONOMER or MetaCyc_GI1K_4233_MONOMER

122. MNXR61473_i, EC 1.8.1.4
   H(+) + NADH(2-) + a [lipoyl-carrier protein] N6-lipoyl-L-lysine ⇌ a [lipoyl-carrier protein] N6-dihydrolipoyl-L-lysine + NAD(+)  (intracellular)
   Genes: MetaCyc_GI1K_2757_MONOMER or MetaCyc_GI1K_4037_MONOMER or MetaCyc_GI1K_4233_MONOMER

123. MNXR62107_i, EC 1.8.1.-
   H2O + NAD(+) + a primary alcohol ⇌ H(+) + NADH(2-) + alkyl hydroperoxide  (intracellular)
   Genes: MetaCyc_GI1K_391_MONOMER

124. MNXR61450_i, EC 1.11.1.15
   [protein]-disulfide + H2O + a primary alcohol ⇌ alkyl hydroperoxide + 2 peptidyl-cysteine  (intracellular)
   Genes: MetaCyc_GI1K_392_MONOMER